A KEGG organism pathway
Organism: Neisseria mucosa ATCC 19696 (Prokaryotes > Bacteria > Betaproteobacteria > Neisseria)
Genes are placed on KEGG's reference pathway by orthology. The organism may not use every step.

[Reactions]
  Chloroacetaldehyde => Chloroacetic acid. Chloroacetaldehyde + NAD+ + H2O <=> Chloroacetic acid + NADH + H+ (R05286, EC 1.2.1.3). Catalysed by aldehyde dehydrogenase (NAD+): NM96_00780.
  trans-3-Chloro-2-propene-1-ol => trans-3-Chloroallyl aldehyde. trans-3-Chloro-2-propene-1-ol + NAD+ <=> trans-3-Chloroallyl aldehyde + NADH + H+ (R05233, EC 1.1.1.1). Catalysed by S-(hydroxymethyl)glutathione dehydrogenase / alcohol dehydrogenase: NM96_02780; acetaldehyde dehydrogenase / alcohol dehydrogenase: NM96_12620; alcohol dehydrogenase, propanol-preferring: NM96_00785.
  trans-3-Chloroallyl aldehyde => trans-3-Chloroacrylic acid. trans-3-Chloroallyl aldehyde + H2O <=> trans-3-Chloroacrylic acid + 2 H+ (R05237, EC 1.2.1.3). Catalysed by aldehyde dehydrogenase (NAD+): NM96_00780.
  cis-3-Chloro-2-propene-1-ol => cis-3-Chloroallyl aldehyde. cis-3-Chloro-2-propene-1-ol + NAD+ <=> cis-3-Chloroallyl aldehyde + NADH + H+ (R05234, EC 1.1.1.1). Catalysed by S-(hydroxymethyl)glutathione dehydrogenase / alcohol dehydrogenase: NM96_02780; acetaldehyde dehydrogenase / alcohol dehydrogenase: NM96_12620; alcohol dehydrogenase, propanol-preferring: NM96_00785.
  cis-3-Chloroallyl aldehyde => cis-3-Chloroacrylic acid. cis-3-Chloroallyl aldehyde + H2O <=> cis-3-Chloroacrylic acid + 2 H+ (R05238, EC 1.2.1.3). Catalysed by aldehyde dehydrogenase (NAD+): NM96_00780.

The pathway described above: Chloroalkane and chloroalkene degradation - Neisseria mucosa ATCC 19696
KEGG pathway nmj00625
Class: Metabolism > Xenobiotics biodegradation and metabolism
